SRR9220275.asm1 (Gibbons-Lab/2021_microbiome_course_data): genome-scale metabolic model of an organism or community that the file does not name
File SRR9220275.asm1.xml.gz in the GitHub repository Gibbons-Lab/2021_microbiome_course_data.
Description: This model was built with CarveMe version 1.5.1

The model has 2262 reactions, 1337 metabolites and 773 genes. Metabolites by compartment: cytosol 877, extracellular space 244, periplasm 216.
The model file names no subsystems; reactions are grouped by the subsystem or pathway that their identifiers have in BiGG, VMH, KEGG or MetaCyc, so a group may be only a fragment of its pathway.

Subsystems (reactions, genes):
- Exchange and demand reactions: 242, 0
- Transport: 193, 193
- Transport, Inner Membrane: 179, 138
- Alternate Carbon Metabolism: 124, 115
- Nucleotide Salvage Pathway: 116, 54
- Glycerophospholipid metabolism: 104, 18
- Cofactor and Prosthetic Group Biosynthesis: 104, 79
- Transport, Outer Membrane Porin: 71, 1
- Transport, extracellular: 53, 51
- Amino Acid Metabolism: 51, 22
- Nucleotide Metabolism: 50, 21
- PHAs Metabolism: 49, 2
- Reactions with no subsystem: 43, 29
- Cell Envelope Biosynthesis: 37, 28
- Arginine and proline metabolism: 34, 24
- Inorganic Ion Transport and Metabolism: 32, 55
- Glycolysis / Gluconeogenesis: 29, 44
- Purine and Pyrimidine Biosynthesis: 29, 32
- Membrane Lipid Metabolism: 26, 12
- Methionine Metabolism: 24, 19
- Cofactor and Prosthetic Group Metabolism: 24, 26
- Pyruvate metabolism: 23, 37
- Tyrosine, Tryptophan, and Phenylalanine Metabolism: 22, 17
- Murein Recycling: 19, 15
- Valine, leucine, and isoleucine metabolism: 18, 10
- Oxidative Phosphorylation: 18, 25
- Cysteine Metabolism: 17, 16
- Transport, Outer Membrane: 16, 0
- Butanoate metabolism: 16, 15
- Carbohydrates and related molecules: 16, 15
- Pentose phosphate pathway: 16, 22
- Threonine and Lysine Metabolism: 15, 18
- Purine metabolism: 14, 9
- Nucleotides and nucleic acids: 13, 9
- Carbohydrate Metabolism: 13, 12
- Amino acids and related molecules: 13, 9
- Murein Biosynthesis: 12, 7
- ATP-driven transport: 12, 13
- Citric Acid Cycle: 11, 12
- Folate Metabolism: 11, 11
- Starch and sucrose metabolism: 10, 12
- Glycine and Serine Metabolism: 10, 14
- Fructose and mannose metabolism: 9, 7
- Histidine metabolism: 9, 2
- Lipid Metabolism: 9, 7
- Fatty Acid Metabolism: 8, 1
- Alanine and Aspartate Metabolism: 8, 12
- Glutamate metabolism: 8, 13
- Metabolite Repair: 8, 1
- Lysine metabolism: 7, 3
- Secondary transporters: 7, 4
- Pyrimidine metabolism: 7, 5
- Sterol Biosynthesis: 7, 4
- Valine, leucine and isoleucine degradation: 7, 9
- Nucleotides: 6, 5
- Methylglyoxal Metabolism: 6, 11
- Galactose metabolism: 6, 6
- Iron uptake and metabolism: 6, 5
- Central Metabolism: 5, 4
- Energy Production and Conversion: 5, 6
- Nitrogen metabolism: 5, 5
- Phenylalanine, tyrosine and tryptophan biosynthesis: 5, 2
- Glycine, serine and threonine metabolism: 5, 10
- PEP-dependent transporter: 5, 15
- Cell Wall/Membrane/Envelope Metabolism: 5, 5
- Glyoxylate and dicarboxylate metabolism: 5, 9
- Transport, ABC system: 4, 6
- Lysine biosynthesis: 4, 3
- Glycerolipid metabolism: 4, 12
- Alternate Carbon and Nitrogen source, Amines and Polyamines Metabolism: 4, 2
- Transport of unknown mechanism: 4, 1
- Membrane bioenergetics: 4, 5
- Folate biosynthesis: 4, 1
- One carbon pool by folate: 4, 2
- Polyprenyl Metabolism: 4, 2
- Fatty acid synthesis: 4, 6
- Glyoxylate Metabolism: 4, 5
- Vitamins and Cofactor Biosynthesis: 4, 2
- Anaplerotic Reactions: 4, 3
- Ubiquinone and other terpenoid-quinone biosynthesis: 3, 1
- Amino acid metabolism: Valine, Leucine and Isoleucine biosynthesis: 3, 2
- Riboflavin metabolism: 3, 5
- Phosphonate and phosphinate metabolism: 3, 2
- Purine metabolism (De novo): 3, 4
- Redox Metabolism: 3, 5
- Sulfur metabolism: 3, 2
- Propanoate metabolism: 3, 1
- Cell Envelope Biosynthesis, Cellulose Metabolism: 3, 1
- Pyrimidine catabolism: 3, 2
- Fatty acid activation: 3, 2
- NAD Metabolism: 3, 3
- Thiamine metabolism: 3, 1
- 1 2 Propanediol Catabolism: 2, 5
- Pantothenate and CoA biosynthesis: 2, 0
- Pentose and glucuronate interconversions: 2, 5
- Lipids: 2, 6
- Fatty Acid Degradation: 2, 2
- Selenoamino acid metabolism: 2, 2
- aminophosphonate metabolism: 2, 2
- Stickland Reaction: 2, 2
- Tryptophan metabolism: 2, 5
- Alternate Carbon and Nitrogen source, Ectoine Metabolism: 2, 2
- ROS Detoxification: 2, 2
- Phosphate and sulfur: 2, 0
- Cholesterol metabolism: 2, 5
- Terpenoid backbone biosynthesis: 2, 2
- Glutathione metabolism: 2, 1
- Transport, solvent extrusion: 2, 2
- Biomass and maintenance functions: 2, 2
- Vitamin B6 metabolism: 2, 1
- TCA cycle: 2, 7
- Gluconeogenesis: 2, 3
- Aromatic Compounds Degradation, Phenylacetyl CoA Catabolom: 2, 1
- Phosphonate and phosphate metabolism: 2, 2
- Aminosugar metabolism: 2, 4
- Alternate Carbon: 1, 0
- Aromatic Compounds Degradation, B Ketoadipate pathway: 1, 0
- Benzoate degradation: 1, 2
- Urea cycle and metabolism of amino groups: 1, 1
- Aromatic Acid Breakdown: 1, 1
- Aminosugars metabolism: 1, 1
- Alternate Carbon, Butanediol Metabolism: 1, 2
- Coenzymes and prosthetic groups: 1, 1
- IMP Biosynthesis: 1, 2
- Ubiquinone Biosynthesis: 1, 0
- beta-Alanine metabolism: 1, 1
- Cofactor and Prosthetic Group Biosynthesis, Pantothenate and CoA Biosynthesis: 1, 1
- ARG transport: 1, 1
- Alternate Carbon and Nitrogen source, Nucleotide Metabolism: 1, 0
- Other Amino Acid Metabolism: 1, 2
- Other function: 1, 1
- Pyrimidine Biosynthesis: 1, 1
- Alternate Carbon, Ascorbate and Aldarate Metabolism: 1, 0
- Methionine Salvage: 1, 0
- Lysine degradation: 1, 0
- Photorespiration/Glyoxylate Degredation: 1, 1
- Teichoic acid biosynthesis: 1, 1
- Sulfite metabolism: 1, 0
- ICIT transport: 1, 1
- Fatty acid elongation: 1, 6
- L-alpha-aminoadipic acid (L-AAA) biosynthesis: 1, 0
- Cofactor and Prosthetic Group Biosynthesis, Terpenoid backbone biosynthesis: 1, 1
- Inositol phosphate metabolism: 1, 1
- Nicotinate and nicotinamide metabolism: 1, 1
- Other: 1, 0
- Calvin cycle/Pentose phosphate pathway: 1, 1
- CoA Biosynthesis: 1, 1
- Translation: 1, 1
- Raffinose Metabolism: 1, 1
- Oxidoreduction of electron transfer metabolites: 1, 2
- Sulfur Cysteine and methionine metabolism: 1, 0
- Amino sugar and nucleotide sugar metabolism: 1, 1
- Channel-type facilitator: 1, 3

Biomass reaction Biomass reaction: 0.000223 10-Formyltetrahydrofolate + 0.513689 L-Alanine + 0.000223 S-Adenosyl-L-methionine + 0.295792 L-Arginine + 0.241055 L-Asparagine + 0.241055 L-Aspartate + 54.1248 ATP + 0.005205 Calcium + 0.005205 Chloride + 0.000576 Coenzyme A + 0.0001 Co2+ + 0.133508 CTP + 0.000709 Copper + 0.09158 L-Cysteine + 0.026166 DATP + 0.027017 DCTP + 0.027017 DGTP + 0.026166 DTTP + 0.000223 Flavin adenine dinucleotide oxidized + 0.006715 Fe2+ + 0.007808 Iron (Fe3+) + 0.26316 L-Glutamine + 0.26316 L-Glutamate + 0.612638 Glycine + 0.215096 GTP + 48.6015 H2O + 0.094738 L-Histidine + 0.290529 L-Isoleucine + 0.195193 Potassium + 0.450531 L-Leucine + 0.343161 L-Lysine + 0.153686 L-Methionine + 0.008675 Magnesium + 0.000223 5,10-Methylenetetrahydrofolate + 0.000691 Manganese + 0.0001 Menaquinol 8 + 0.001831 Nicotinamide adenine dinucleotide + 0.000447 Nicotinamide adenine dinucleotide phosphate + 0.185265 L-Phenylalanine + 0.221055 L-Proline + 0.000223 Pyridoxal 5'-phosphate + 0.000223 Riboflavin C17H20N4O6 + 0.215792 L-Serine + 0.004338 Sulfate + 0.000223 5,6,7,8-Tetrahydrofolate + 0.000223 Thiamine diphosphate + 0.253687 L-Threonine + 0.056843 L-Tryptophan + 0.137896 L-Tyrosine + 0.1 Undecaprenyl-diphospho-N-acetylmuramoyl-(N-acetylglucosamine)-L-ala-D-glu-meso-2,6-diaminopimeloyl-D-ala-D-ala + 0.144104 UTP + 0.423162 L-Valine + 0.000341 Zinc => 53.95 ADP + 53.95 H+ + 53.9457 Phosphate + 0.773903 Diphosphate